CS_bin_19_pep (JianfengLiu1/Biohydrogen_GEMs_iMeta): Lipid Metabolism
Organism: an organism or community that the file does not name
5 reactions and 1 gene.
The model file names no subsystems; reactions are grouped by the subsystem or pathway that their identifiers have in BiGG, VMH, KEGG or MetaCyc, so a group may be only a fragment of its pathway.

1. 3-Methyl-2-oxopentanoate:lipoamide oxidoreductase(decarboxylating and acceptor-2-methylpropanoylating), EC 1.2.4.4
   (S)-3-Methyl-2-oxopentanoate + H+ + Lipoamide => S-(2-Methylbutanoyl)-dihydrolipoamide + CO2  (cytosol)
   MetaNetX MNXR94911

2. S-2-methylbutanoyl-CoA enzyme N6-dihydrolipoyllysine
   S-(2-Methylbutanoyl)-dihydrolipoamide + CoA <=> 2-Methylbutanoyl-CoA + Dihydrolipoamide  (cytosol)

3. 2-methylpropanoyl-CoA enzyme N6-dihydrolipoyllysine
   Dihydrolipoamide + Isobutyryl-CoA <=> S-(2-Methylpropanoyl)-dihydrolipoamide + CoA + H+  (cytosol)

4. BKDC
   S-(2-Methylpropanoyl)-dihydrolipoamide + CoA + H+ <=> Dihydrolipoamide + Isobutyryl-CoA  (cytosol)

5. NAD diphosphatase, peroxisomal
   H2O + NAD+ <=> AMP + NMN + 2 H+  (cytosol)
   Genes: CS_bin_19_GM001063